1496.5705.PATRIC.KEGGprot.bhi (csbl/cdifficile_diet_interactions): Lysine biosynthesis
Organism: an organism or community that the file does not name
12 reactions and 34 genes.
The model file names no subsystems; reactions are grouped by the subsystem or pathway that their identifiers have in BiGG, VMH, KEGG or MetaCyc, so a group may be only a fragment of its pathway.
The model names genes by KEGG entries, such as mas:Mahau_2250. These are probably homologs, not this organism's own genes.

reaction | equation | compartment | EC | gene rule | PMID
rxn17384_c: 2-Aminoadipic Aminotransferase | 2-Oxoglutarate + L-2-Aminoadipate <=> 2-Oxoadipate + L-Glutamate | cytosol | 2.6.1.39 | mas:Mahau_2250 or cdf:CD630_36640 or dgi:Desgi_0526 or roc:HF520_02675 or aoe:Clos_1183 or bge:BC1002_0841 or dai:Desaci_2415 or pdc:CDIF630_02666 or cdrk:B9W14_12950 or cck:Ccar_07470 or cck:Ccar_08480 | -
rxn03087_c: N-Succinyl-L-2,6-Diaminoheptanedioate:2-Oxoglutarate Amino-Transferase | 2-Oxoglutarate + N-Succinyl-L-2,6-diaminopimelate <=> L-Glutamate + N-Succinyl-L-2-amino-6-oxopimelate | cytosol | 2.6.1.17 | cdc:CD196_1901 | -
rxn03031_c: Succinyl-Coa:2,3,4,5-Tetrahydropyridine-2,6-Dicarboxylate N-Succinyltransferase | tetrahydrodipicolinate + H2O + Succinyl-CoA <=> N-Succinyl-L-2-amino-6-oxopimelate + CoA | cytosol | 2.3.1.117 | cdf:CD630_32270 | -
rxn01973_c: N-Succinyl-LL-2,6-diaminoheptanedioate amidohydrolase | N-Succinyl-L-2,6-diaminopimelate + H2O <=> Succinate + LL-2,6-Diaminopimelate | cytosol | 3.5.1.18 | puf:UFO1_1051 or pub:SAR11_0462 or tli:Tlie_0019 or jeh:EJN90_09380 or pdc:CDIF630_00257 or plx:CW734_04390 or cdc:CD196_1852 or cdf:CD630_02910 or lacy:A4V08_35160 | -
rxn27789_c: DAPE | LL-2,6-Diaminopimelate <=> meso-2,6-Diaminopimelate | cytosol | 5.1.1.7 | cdf:CD630_25900 | -
rxn27788_c: DAP-decarboxylase | H+ + meso-2,6-Diaminopimelate => CO2 + L-Lysine | cytosol | 4.1.1.20 | cdc:CD196_1917 or caer:CSV91_01285 | -
rxn02011_c: Udp-N-Acetylmuramoyl-L-Alanyl-D-Glutamate:(L)-Meso-2,6-Diaminoheptanedioate Gamma-Ligase (Adp-Forming) | ATP + meso-2,6-Diaminopimelate + UDP-N-acetylmuramoyl-L-alanyl-D-glutamate => UDP-N-acetylmuramoyl-L-alanyl-D-gamma-glutamyl-meso-2-6-diaminopimelate + ADP + Phosphate + H+ | cytosol | 6.3.2.13 | cdc:CD196_2505 | -
rxn13914_c: UDP-N-acetylmuramoyl-L-alanyl-D-glutamyl-meso-2,6-diaminopimeloyl-D-alanyl-D-alanine synthetase | UDP-N-acetylmuramoyl-L-alanyl-D-gamma-glutamyl-meso-2-6-diaminopimelate + ATP + Ala-Ala <=> UDP-N-acetylmuramoyl-L-alanyl-D-glutamyl-6-carboxy-L-lysyl-D-alanyl- D-alanine + ADP + Phosphate + H+ | cytosol | 6.3.2.10, 6.3.2.15 | cdf:CD630_26550 or halk:CUU95_12670 or thu:AC731_011185 or dsf:UWK_01734 | -
rxn01972_c: N6-Acetyl-LL-2,6-diaminoheptanedioate amidohydrolase | N-acetyl-LL-2,6-diaminopimelate + H2O <=> LL-2,6-Diaminopimelate + Acetate | cytosol | 3.5.1.47 | cdf:CD630_32210 | -
rxn27816_c: (S)-2,3,4,5-tetrahydropyridine-2,6-dicarboxylate:NAD(P)+ oxidoreductase | NAD + tetrahydrodipicolinate <=> Dihydrodipicolinate + NADH + H+ | cytosol | 1.3.1.26 | cdf:CD630_32260 or cdf:CD630_32290 | -
rxn27815_c: (S)-2,3,4,5-tetrahydropyridine-2,6-dicarboxylate:NAD(P)+ oxidoreductase | NADP + tetrahydrodipicolinate <=> NADPH + H+ + Dihydrodipicolinate | cytosol | 1.3.1.26 | cdf:CD630_32260 or cdf:CD630_32290 | -
rxn30391_c: Homocitrate Synthase | H2O + Acetyl-CoA + 2-Oxoglutarate => Homocitrate + CoA + H+ | cytosol | 2.3.3.14, 4.1.3.21 | cdf:CD630_08320 | -

Genes: mas:Mahau_2250, cdf:CD630_36640, dgi:Desgi_0526, roc:HF520_02675, aoe:Clos_1183, bge:BC1002_0841, dai:Desaci_2415, pdc:CDIF630_02666, cdrk:B9W14_12950, cck:Ccar_07470, cck:Ccar_08480, puf:UFO1_1051, pub:SAR11_0462, tli:Tlie_0019, jeh:EJN90_09380, pdc:CDIF630_00257, plx:CW734_04390, cdc:CD196_1852, cdf:CD630_02910, lacy:A4V08_35160, cdf:CD630_32270, cdf:CD630_26550, halk:CUU95_12670, thu:AC731_011185, dsf:UWK_01734, cdf:CD630_25900, cdc:CD196_1901, cdf:CD630_32260, cdf:CD630_32290, cdc:CD196_1917, caer:CSV91_01285, cdf:CD630_08320, cdc:CD196_2505, cdf:CD630_32210